MUC-GLYCAN DEG in an organism or community that the file does not name
Subsystem of Mada85 (Talon-Jost/SynCom), a genome-scale metabolic model of an organism or community that the file does not name. It holds 16 reactions and 1 gene.

1. glycosyl hydrolase family 35 protein (rxn01228_c0), EC 3.2.1.23
   H2O + Lactose-6-phosphate => Phosphate + LACT  (cytosol)
   Genes: gnl_DSMZ_unitig_0_quiver_consensus_1504673_1503336

2. Lactose galactohydrolase (rxn00816_c0), EC 3.2.1.23
   H2O + LACT => D-Glucose + Galactose  (cytosol)
   Genes: gnl_DSMZ_unitig_0_quiver_consensus_1504673_1503336

3. Lactose galactohydrolase (rxn15230_c0), EC 3.2.1.23
   H2O + LACT => Galactose + ALPHA-D-GLUCOSE  (cytosol)
   Genes: gnl_DSMZ_unitig_0_quiver_consensus_1504673_1503336

4. Lactose galactohydrolase (rxn32517_c0), EC 3.2.1.23
   H2O + LACT => beta D-Galactose + ALPHA-D-GLUCOSE  (cytosol)
   Genes: gnl_DSMZ_unitig_0_quiver_consensus_1504673_1503336

5. Lactase (rxn38052_c0), EC 3.2.1.23
   H2O + LACT => beta-D-Glucose + beta D-Galactose  (cytosol)
   Genes: gnl_DSMZ_unitig_0_quiver_consensus_1504673_1503336

6. beta-D-Galactosyl-1,4-beta-D-glucosylceramide galactohydrolase (rxn02409_c0), EC 3.2.1.23
   H2O + LacCer => Glucocerebroside + beta D-Galactose  (cytosol)
   Genes: gnl_DSMZ_unitig_0_quiver_consensus_1504673_1503336

7. 3-Ketolactose galactohydrolase (rxn03273_c0), EC 3.2.1.23
   H2O + 3-Ketolactose => beta-D-Glucose + 3-Keto-beta-D-galactose  (cytosol)
   Genes: gnl_DSMZ_unitig_0_quiver_consensus_1504673_1503336

8. Gal-beta1->3GalNAc-beta1->4Gal-beta1->4Glc-beta1->1'Cer galactohydrolase (rxn03462_c0), EC 3.2.1.23
   H2O + GA1 => Galactose + GA2  (cytosol)
   Genes: gnl_DSMZ_unitig_0_quiver_consensus_1504673_1503336

9. glycosyl hydrolase family 35 protein (rxn06751_c0), EC 3.2.1.23
   H2O + GM1 <=> Galactose + GM2  (cytosol)
   Genes: gnl_DSMZ_unitig_0_quiver_consensus_1504673_1503336

10. beta-D-Galactosyl-1,4-beta-D-glucosylceramide galactohydrolase (rxn11567_c0), EC 3.2.1.23
   H2O + LacCer => Galactose + Glucocerebroside  (cytosol)
   Genes: gnl_DSMZ_unitig_0_quiver_consensus_1504673_1503336

11. D-Galactosyl-N-acetyl-D-galactosaminyl-(N-acetylneuraminyl)-D- galactosyl-D-glucosylceramide galactohydrolase (rxn11612_c0), EC 3.2.1.23
   H2O + GM1 => Galactose + GM2  (cytosol)
   Genes: gnl_DSMZ_unitig_0_quiver_consensus_1504673_1503336

12. R06099 (rxn15402_c0), EC 3.2.1.23
   H2O + LacCer => Glucocerebroside + alpha-D-Galactose  (cytosol)
   Genes: gnl_DSMZ_unitig_0_quiver_consensus_1504673_1503336

13. D-Galactosyl-N-acetyl-D-galactosaminyl-(N-acetylneuraminyl)-D- galactosyl-D-glucosylceramide galactohydrolase (rxn15483_c0), EC 3.2.1.23
   H2O + GM1 => beta D-Galactose + GM2  (cytosol)
   Genes: gnl_DSMZ_unitig_0_quiver_consensus_1504673_1503336

14. D-Galactosyl-N-acetyl-D-galactosaminyl-(N-acetylneuraminyl)-D- galactosyl-D-glucosylceramide galactohydrolase (rxn15484_c0), EC 3.2.1.23
   H2O + GM1 => GM2 + alpha-D-Galactose  (cytosol)
   Genes: gnl_DSMZ_unitig_0_quiver_consensus_1504673_1503336

15. Gal-beta1->3GalNAc-beta1->4Gal-beta1->4Glc-beta1->1'Cer galactohydrolase (rxn15513_c0), EC 3.2.1.23
   H2O + GA1 => beta D-Galactose + GA2  (cytosol)
   Genes: gnl_DSMZ_unitig_0_quiver_consensus_1504673_1503336

16. Gal-beta1->3GalNAc-beta1->4Gal-beta1->4Glc-beta1->1'Cer galactohydrolase (rxn15514_c0), EC 3.2.1.23
   H2O + GA1 => GA2 + alpha-D-Galactose  (cytosol)
   Genes: gnl_DSMZ_unitig_0_quiver_consensus_1504673_1503336